Biosynthesis of amino acids - Borrelia garinii subsp. bavariensis
KEGG pathway bga01230
Organism: Borrelia garinii subsp. bavariensis (Prokaryotes > Bacteria > Spirochaetota > Borreliella)
Projected from a reference pathway through KEGG orthologs, so not all of it need apply to this organism.
Class: Pathway map

This map presents a modular architecture of the biosynthesis pathways of twenty amino acids, which may be viewed as consisting of the core part and its extensions. The core part is the KEGG module for conversion of three-carbon compounds from glyceraldehyde-3P to pyruvate, together with the pathways around serine and glycine. This KEGG module is the most conserved one in the KEGG MODULE database and is found in almost all the completely sequenced genomes. The extensions are the pathways containing the reaction modules RM001, RM033, RM032, and RM002 for biosynthesis of branched-chain amino acids (left) and basic amino acids (bottom), and the pathways for biosynthesis of histidine and aromatic amino acids (top right). It is interesting to note that the so-called essential amino acids that cannot be synthesized in human and other organisms generally appear in these extensions. Furthermore, the bottom extension of basic amino acids appears to be most divergent containing multiple pathways for lysine biosynthesis and multiple gene sets for arginine biosynthesis.

Glycolysis, core module involving three-carbon compounds (module M00002, complete in this genome):
1. Glycerone phosphate <=> D-Glyceraldehyde 3-phosphate. D-Glyceraldehyde 3-phosphate <=> Glycerone phosphate (R01015, EC 5.3.1.1). Catalysed by triosephosphate isomerase (TIM): BG0054.
2. D-Glyceraldehyde 3-phosphate <=> 3-Phospho-D-glyceroyl phosphate. D-Glyceraldehyde 3-phosphate + Orthophosphate + NAD+ <=> 3-Phospho-D-glyceroyl phosphate + NADH + H+ (R01061, EC 1.2.1.12). Catalysed by glyceraldehyde 3-phosphate dehydrogenase (phosphorylating): gap (BG0056).
3. 3-Phospho-D-glyceroyl phosphate <=> 3-Phospho-D-glycerate. ATP + 3-Phospho-D-glycerate <=> ADP + 3-Phospho-D-glyceroyl phosphate (R01512, EC 2.7.2.3). Catalysed by phosphoglycerate kinase: pgk (BG0055).
4. 3-Phospho-D-glycerate <=> 2-Phospho-D-glycerate. 2-Phospho-D-glycerate <=> 3-Phospho-D-glycerate (R01518, EC 5.4.2.11). Catalysed by 2,3-bisphosphoglycerate-dependent phosphoglycerate mutase: gpmA (BG0681).
5. 2-Phospho-D-glycerate <=> Phosphoenolpyruvate. 2-Phospho-D-glycerate <=> Phosphoenolpyruvate + H2O (R00658, EC 4.2.1.11). Catalysed by enolase 1/2/3: eno (BG0338).
6. Phosphoenolpyruvate => Pyruvate. ATP + Pyruvate <=> ADP + Phosphoenolpyruvate (R00200, EC 2.7.1.40). Catalysed by pyruvate kinase: pyk (BG0349).

Cysteine biosynthesis, methionine => cysteine (module M00609, partly present):
1. L-Methionine => S-Adenosyl-L-methionine. Orthophosphate + Diphosphate + S-Adenosyl-L-methionine <=> ATP + L-Methionine + H2O (R00177, EC 2.5.1.6). Catalysed by S-adenosylmethionine synthetase: metK (BG0375).
2. S-Adenosyl-L-methionine => S-Adenosyl-L-homocysteine. Reaction R10404. No gene is listed for this step.
3. S-Adenosyl-L-homocysteine => S-Ribosyl-L-homocysteine. S-Adenosyl-L-homocysteine + H2O <=> S-Ribosyl-L-homocysteine + Adenine (R00194, EC 3.2.2.9). Catalysed by adenosylhomocysteine nucleosidase: pfs-1 (BG0374), pfs-2 (BG0601).
4. S-Ribosyl-L-homocysteine => L-Homocysteine. S-Ribosyl-L-homocysteine <=> (S)-4,5-Dihydroxypentane-2,3-dione + L-Homocysteine (R01291, EC 4.4.1.21). Catalysed by S-ribosylhomocysteine lyase: BG0376.
5. L-Homocysteine => L-Cystathionine. Reaction R10305. No gene is listed for this step.
6. L-Cystathionine => L-Cysteine. Reaction R01001. No gene is listed for this step.

Formaldehyde assimilation, ribulose monophosphate pathway (module M00345, partly present):
1. D-Ribulose 5-phosphate + Formaldehyde <=> D-arabino-Hex-3-ulose 6-phosphate. Reaction R05338. No gene is listed for this step.
2. D-arabino-Hex-3-ulose 6-phosphate <=> D-Fructose 6-phosphate. Reaction R05339. No gene is listed for this step.
3. D-Fructose 6-phosphate <=> D-Fructose 1,6-bisphosphate. ATP + D-Fructose 6-phosphate <=> ADP + D-Fructose 1,6-bisphosphate (R00756, EC 2.7.1.11). Catalysed by 6-phosphofructokinase 1: pfk (BG0749).
4. D-Fructose 1,6-bisphosphate <=> D-Glyceraldehyde 3-phosphate. D-Fructose 1,6-bisphosphate <=> Glycerone phosphate + D-Glyceraldehyde 3-phosphate (R01068, EC 4.1.2.13). Catalysed by fructose-bisphosphate aldolase, class II: fba (BG0453).

Further reactions:
Carbamoyl phosphate + L-Ornithine => L-Citrulline. Carbamoyl phosphate + L-Ornithine <=> Orthophosphate + L-Citrulline (R01398, EC 2.1.3.3). Catalysed by ornithine carbamoyltransferase: arcB (BG0869).
D-Ribulose 5-phosphate <=> D-Ribose 5-phosphate. D-Ribose 5-phosphate <=> D-Ribulose 5-phosphate (R01056, EC 5.3.1.6). Catalysed by ribose 5-phosphate isomerase A: rpi (BG0680).
D-Ribose 5-phosphate => 5-Phospho-alpha-D-ribose 1-diphosphate. ATP + D-Ribose 5-phosphate <=> AMP + 5-Phospho-alpha-D-ribose 1-diphosphate (R01049, EC 2.7.6.1). Catalysed by ribose-phosphate pyrophosphokinase: prs (BG0554).
Glycine <=> L-Serine. 5,10-Methylenetetrahydrofolate + Glycine + H2O <=> Tetrahydrofolate + L-Serine (R00945, EC 2.1.2.1). Catalysed by glycine hydroxymethyltransferase: glyA (BG0614).

Modules complete in this genome:
Glycolysis, core module involving three-carbon compounds (M00002)
PRPP biosynthesis, ribose-5P => PRPP (M00005)
